iAM957_Single-cell_model (extrevaro/CYANICA): Glyoxylate and dicarboxylate metabolism
Organism: an organism or community that the file does not name
4 reactions and 5 genes.

reaction | equation | compartment | EC | gene rule | PMID
serine-glyoxylate aminotransferase | Glyoxylate + L-Serine ⇌ Glycine + Hydroxypyruvate | cytosol | - | Av_5058 | -
alanine-glyoxylate aminotransferase | Glyoxylate + L-Alanine ⇌ Pyruvate + Glycine | cytosol | - | Av_5058 | -
Glycolaldehyde dehydrogenase | H2O + NAD+ + Glycolaldehyde → 2 H+ + NADH + Glycolate | cytosol | - | Av_1554 or Av_2258 | -
Formate Dehydrogenase | NAD+ + Formate → NADH + CO2 | cytosol | - | Av_4544 or Av_3783 | -